A KEGG organism pathway
Organism: Pseudomonas brassicacearum DF41 (Prokaryotes > Bacteria > other Gammaproteobacteria > Pseudomonas) (part 2 of 2)
Genes are placed on KEGG's reference pathway by orthology. The organism may not use every step.

## Further reactions
  L-Glutamate <=> L-Glutamine. 2 L-Glutamate + NADP+ <=> L-Glutamine + 2-Oxoglutarate + NADPH + H+ (R00114, EC 1.4.1.13). Catalysed by glutamate synthase (NADPH) large chain: gltB; glutamate synthase (NADPH) small chain: CD58_02140.
  L-Glutamate <=> 2-Oxoglutarate. L-Glutamate + NAD+ + H2O <=> 2-Oxoglutarate + Ammonia + NADH + H+ (R00243, EC 1.4.1.2). Catalysed by glutamate dehydrogenase: CD58_12960.
  2-Oxoglutarate <=> Succinyl-CoA. 2-Oxoglutarate + CoA + NAD+ <=> Succinyl-CoA + CO2 + NADH + H+ (R08549, EC 1.2.1.105). Catalysed by 2-oxoglutarate dehydrogenase E1 component: CD58_21845; dihydrolipoyl dehydrogenase: CD58_12185, CD58_21835, CD58_29650; 2-oxoglutarate dehydrogenase E2 component (dihydrolipoamide succinyltransferase): CD58_21840.
  4-Aminobutanoate <=> Succinate semialdehyde. 4-Aminobutanoate + 2-Oxoglutarate <=> Succinate semialdehyde + L-Glutamate (R01648, EC 2.6.1.19). Catalysed by 4-aminobutyrate aminotransferase: CD58_17685; 4-aminobutyrate aminotransferase / (S)-3-amino-2-methylpropionate transaminase / 5-aminovalerate transaminase: CD58_11545; 5-aminovalerate/4-aminobutyrate aminotransferase: CD58_00750.
  L-Glutamate <=> L-Glutamyl-tRNA(Glu). tRNA(Glu) + L-Glutamate + ATP <=> L-Glutamyl-tRNA(Glu) + Diphosphate + AMP (R05578, EC 6.1.1.17). Catalysed by glutamyl-tRNA synthetase: CD58_10040.
  L-Glutamyl-tRNA(Glu) <=> (S)-4-Amino-5-oxopentanoate. L-Glutamyl-tRNA(Glu) + NADPH + H+ <=> (S)-4-Amino-5-oxopentanoate + tRNA(Glu) + NADP+ (R04109, EC 1.2.1.70). Catalysed by glutamyl-tRNA reductase: CD58_24830.
  (S)-4-Amino-5-oxopentanoate <=> 5-Aminolevulinate. 5-Aminolevulinate <=> (S)-4-Amino-5-oxopentanoate (R02272, EC 5.4.3.8). Catalysed by glutamate-1-semialdehyde 2,1-aminomutase: CD58_18745, CD58_25865.
  5-Aminolevulinate <=> Porphobilinogen. 2 5-Aminolevulinate <=> Porphobilinogen + 2 H2O (R00036, EC 4.2.1.24). Catalysed by porphobilinogen synthase: CD58_20030, CD58_28505.
  Porphobilinogen <=> Hydroxymethylbilane. 4 Porphobilinogen + H2O <=> Hydroxymethylbilane + 4 Ammonia (R00084, EC 2.5.1.61). Catalysed by hydroxymethylbilane synthase: CD58_28610.
  Uroporphyrinogen III <=> Precorrin 2. 2 S-Adenosyl-L-methionine + Uroporphyrinogen III <=> 2 S-Adenosyl-L-homocysteine + Precorrin 2 (R03194, EC 2.1.1.107). Catalysed by uroporphyrin-III C-methyltransferase / precorrin-2 dehydrogenase / sirohydrochlorin ferrochelatase: CD58_11235; uroporphyrin-III C-methyltransferase: CD58_09335, CD58_12990.
  Precorrin 2 <=> Sirohydrochlorin. Precorrin 2 + NAD+ <=> Sirohydrochlorin + NADH + H+ (R03947, EC 1.3.1.76). Catalysed by uroporphyrin-III C-methyltransferase / precorrin-2 dehydrogenase / sirohydrochlorin ferrochelatase: CD58_11235.
  Isocitrate <=> Glyoxylate. Isocitrate <=> Succinate + Glyoxylate (R00479, EC 4.1.3.1). Catalysed by isocitrate/methylisocitrate lyase: CD58_11115.
  3-Phospho-D-glycerate <=> 3-Phosphonooxypyruvate. 3-Phospho-D-glycerate + NAD+ <=> 3-Phosphonooxypyruvate + NADH + H+ (R01513, EC 1.1.1.95). Catalysed by D-3-phosphoglycerate dehydrogenase / 2-oxoglutarate reductase: CD58_01180.
  D-Glyceraldehyde 3-phosphate <=> 3-Phospho-D-glycerate. D-Glyceraldehyde 3-phosphate + NADP+ + H2O <=> 3-Phospho-D-glycerate + NADPH + H+ (R01058, EC 1.2.1.9). Catalysed by glyceraldehyde-3-phosphate dehydrogenase (NADP+): CD58_15375.
  D-Fructose 6-phosphate <=> D-Erythrose 4-phosphate. D-Fructose 6-phosphate + Orthophosphate <=> Acetyl phosphate + D-Erythrose 4-phosphate + H2O (R00761, EC 4.1.2.22). Catalysed by xylulose-5-phosphate/fructose-6-phosphate phosphoketolase: CD58_16715.
  D-Ribose 5-phosphate <=> 5-Phospho-alpha-D-ribose 1-diphosphate. ATP + D-Ribose 5-phosphate <=> AMP + 5-Phospho-alpha-D-ribose 1-diphosphate (R01049, EC 2.7.6.1). Catalysed by ribose-phosphate pyrophosphokinase: CD58_24855.
  N6-Hydroxy-L-lysine <=> N6-Acetyl-N6-hydroxy-L-lysine. Acetyl-CoA + N6-Hydroxy-L-lysine <=> CoA + N6-Acetyl-N6-hydroxy-L-lysine (R03168, EC 2.3.1.102). Catalysed by acetyl CoA:N6-hydroxylysine acetyl transferase: CD58_09230.
  L-Serine <=> O-Acetyl-L-serine. L-Serine + Acetyl-CoA <=> O-Acetyl-L-serine + CoA (R00586, EC 2.3.1.30). Catalysed by serine O-acetyltransferase: CD58_05405.
  Hydrogen sulfide + O-Acetyl-L-serine <=> Acetate + L-Cysteine. O-Acetyl-L-serine + Hydrogen sulfide <=> L-Cysteine + Acetate (R00897, EC 2.5.1.47). Catalysed by cysteine synthase: CD58_06640, CD58_07775.
  L-Serine <=> 5,10-Methylenetetrahydromethanopterin. L-Serine + 5,6,7,8-Tetrahydromethanopterin <=> 5,10-Methylenetetrahydromethanopterin + Glycine + H2O (R09099, EC 2.1.2.1). Catalysed by glycine hydroxymethyltransferase: glyA.
  2-Phospho-D-glycerate <=> 3-Phospho-D-glycerate (R01518, EC 5.4.2.12). Catalysed by 2,3-bisphosphoglycerate-independent phosphoglycerate mutase: CD58_01700.
  6-Phospho-D-gluconate <=> 6-Phospho-2-dehydro-D-gluconate. 6-Phospho-D-gluconate + NAD+ <=> 6-Phospho-2-dehydro-D-gluconate + NADH + H+ (R02032, EC 1.1.1.43). Catalysed by phosphogluconate 2-dehydrogenase: CD58_12930.
  6-Phospho-D-gluconate <=> 6-Phospho-2-dehydro-D-gluconate. 6-Phospho-D-gluconate + NADP+ <=> 6-Phospho-2-dehydro-D-gluconate + NADPH + H+ (R02034, EC 1.1.1.43). Catalysed by phosphogluconate 2-dehydrogenase: CD58_12930.
  alpha-D-Glucose 6-phosphate <=> beta-D-Fructose 6-phosphate (R02740, EC 5.3.1.9). Catalysed by glucose-6-phosphate isomerase: CD58_25230.
  Homogentisate <=> 4-Maleylacetoacetate. Homogentisate + Oxygen <=> 4-Maleylacetoacetate (R02519, EC 1.13.11.5). Catalysed by homogentisate 1,2-dioxygenase: CD58_04880.
  4-Maleylacetoacetate <=> 4-Fumarylacetoacetate (R03181, EC 5.2.1.2). Catalysed by maleylacetoacetate isomerase: CD58_04890.
  3-Fumarylpyruvate <=> Fumarate + Pyruvate. 3-Fumarylpyruvate + H2O <=> Fumarate + Pyruvate (R01085, EC 3.7.1.20). Catalysed by fumarylpyruvate hydrolase: CD58_21070.
  4-Hydroxybenzoate <=> Phenol. 4-Hydroxybenzoate <=> Phenol + CO2 (R01238, EC 4.1.1.61). Catalysed by flavin prenyltransferase: CD58_26055.
  3,4-Dihydroxybenzoate <=> 3-Carboxy-cis,cis-muconate. 3,4-Dihydroxybenzoate + Oxygen <=> 3-Carboxy-cis,cis-muconate (R01631, EC 1.13.11.3). Catalysed by protocatechuate 3,4-dioxygenase, alpha subunit: CD58_07115; protocatechuate 3,4-dioxygenase, beta subunit: CD58_07110.
  Formate <=> CO2. Formate + NAD+ <=> H+ + CO2 + NADH (R00519, EC 1.17.1.9). Catalysed by formate dehydrogenase major subunit: CD58_16455; formate dehydrogenase iron-sulfur subunit: CD58_16460; formate dehydrogenase subunit delta: CD58_16450; formate dehydrogenase subunit gamma: CD58_16465.
  4-Hydroxybenzoate <=> 3,4-Dihydroxybenzoate. 4-Hydroxybenzoate + Oxygen + NADPH + H+ <=> 3,4-Dihydroxybenzoate + NADP+ + H2O (R01298, EC 1.14.13.2). Catalysed by p-hydroxybenzoate 3-monooxygenase: CD58_06740, CD58_18720.
  4-Hydroxybenzoate <=> 4-Hydroxybenzoyl-CoA. 4-Hydroxybenzoyl-CoA + H2O <=> 4-Hydroxybenzoate + CoA (R01301, EC 3.1.2.23). Catalysed by 4-hydroxybenzoyl-CoA thioesterase: CD58_23505.
  Formaldehyde <=> Formate. Formaldehyde + NAD+ + H2O <=> Formate + NADH + H+ (R00604, EC 1.2.1.46). Catalysed by glutathione-independent formaldehyde dehydrogenase: CD58_27340.
  S-(Hydroxymethyl)glutathione <=> S-Formylglutathione. S-(Hydroxymethyl)glutathione + NAD+ <=> S-Formylglutathione + NADH + H+ (R06983, EC 1.1.1.284). Catalysed by S-(hydroxymethyl)glutathione dehydrogenase / alcohol dehydrogenase: CD58_06175.
  S-Formylglutathione <=> Formate. S-Formylglutathione + H2O <=> Formate + Glutathione (R00527, EC 3.1.2.12). Catalysed by S-formylglutathione hydrolase: CD58_06180.
  3-Hydroxybenzaldehyde <=> 3-Hydroxybenzoate. 3-Hydroxybenzaldehyde + NAD+ + H2O <=> 3-Hydroxybenzoate + NADH + H+ (R07667, EC 1.2.1.28). Catalysed by benzaldehyde dehydrogenase (NAD): CD58_11770.
  4-Hydroxybenzaldehyde <=> 4-Hydroxybenzoate. 4-Hydroxybenzaldehyde + NAD+ + H2O <=> 4-Hydroxybenzoate + NADH + H+ (R01293, EC 1.2.1.28). Catalysed by benzaldehyde dehydrogenase (NAD): CD58_11770.
  D-Gluconic acid <=> 6-Phospho-D-gluconate. ATP + D-Gluconic acid <=> ADP + 6-Phospho-D-gluconate (R01737, EC 2.7.1.12). Catalysed by gluconokinase: CD58_06960.
  D-Gluconic acid <=> 2-Keto-D-gluconic acid. D-Gluconic acid + NADP+ <=> 2-Keto-D-gluconic acid + NADPH + H+ (R01739, EC 1.1.1.215). Catalysed by glyoxylate/hydroxypyruvate/2-ketogluconate reductase: CD58_04945.
  2-Keto-D-gluconic acid <=> 6-Phospho-2-dehydro-D-gluconate. ATP + 2-Keto-D-gluconic acid <=> ADP + 6-Phospho-2-dehydro-D-gluconate (R02658, EC 2.7.1.13). Catalysed by dehydrogluconokinase: CD58_12940.
  L-Aspartate 4-semialdehyde <=> (2S,4S)-4-Hydroxy-2,3,4,5-tetrahydrodipicolinate. L-Aspartate 4-semialdehyde + Pyruvate <=> (2S,4S)-4-Hydroxy-2,3,4,5-tetrahydrodipicolinate + H2O (R10147, EC 4.3.3.7). Catalysed by 4-hydroxy-tetrahydrodipicolinate synthase: CD58_05225, CD58_05295, CD58_07565, CD58_17445.
  5-Hydroxyectoine <=> (2S,3S)-2-Acetamido-3-hydroxy-4-aminobutyrate. 5-Hydroxyectoine + H2O <=> (2S,3S)-2-Acetamido-3-hydroxy-4-aminobutyrate (R13638, EC 3.5.4.44). Catalysed by ectoine hydrolase: CD58_05095.
  (2S,3S)-2-Acetamido-3-hydroxy-4-aminobutyrate <=> 4-Amino-L-allothreonine. (2S,3S)-2-Acetamido-3-hydroxy-4-aminobutyrate + H2O <=> 4-Amino-L-allothreonine + Acetate (R13639, EC 3.5.1.125). Catalysed by N2-acetyl-L-2,4-diaminobutanoate deacetylase: CD58_05100.
  2-Oxohept-3-enedioate <=> 2,4-Dihydroxyhept-2-enedioate. 2-Oxohept-3-enedioate + H2O <=> 2,4-Dihydroxyhept-2-enedioate (R04132, EC 4.2.1.-). Catalysed by 2-oxo-hept-3-ene-1,7-dioate hydratase: CD58_13820.
  3-Hydroxypimeloyl-CoA <=> 3-Oxopimeloyl-CoA. 3-Hydroxypimeloyl-CoA + NAD+ <=> 3-Oxopimeloyl-CoA + NADH + H+ (R05305, EC 1.1.1.35). Catalysed by 3-hydroxyacyl-CoA dehydrogenase / enoyl-CoA hydratase / 3-hydroxybutyryl-CoA epimerase: CD58_21140; 3-hydroxyacyl-CoA dehydrogenase / enoyl-CoA hydratase / 3-hydroxybutyryl-CoA epimerase / enoyl-CoA isomerase: fadB; 3-hydroxyacyl-CoA dehydrogenase: CD58_01370.
  3-Oxopimeloyl-CoA <=> Glutaryl-CoA. 3-Oxopimeloyl-CoA + CoA <=> Glutaryl-CoA + Acetyl-CoA (R05586, EC 2.3.1.16). Catalysed by acetyl-CoA acyltransferase: CD58_08555, fadA.
  Xanthine <=> Urate. Xanthine + NAD+ + H2O <=> Urate + NADH + H+ (R02103, EC 1.17.1.4). Catalysed by xanthine dehydrogenase YagR molybdenum-binding subunit: CD58_25650; xanthine dehydrogenase YagS FAD-binding subunit: CD58_25655; xanthine dehydrogenase small subunit: CD58_09435; xanthine dehydrogenase large subunit: CD58_09430; xanthine dehydrogenase YagT iron-sulfur-binding subunit: CD58_25660.
  5-Hydroxyisourate <=> 5-Hydroxy-2-oxo-4-ureido-2,5-dihydro-1H-imidazole-5-carboxylate. 5-Hydroxyisourate + H2O <=> 5-Hydroxy-2-oxo-4-ureido-2,5-dihydro-1H-imidazole-5-carboxylate (R06601, EC 3.5.2.17). Catalysed by 5-hydroxyisourate hydrolase: CD58_22085.
  (S)-Allantoin <=> Allantoate. (S)-Allantoin + H2O <=> Allantoate (R02425, EC 3.5.2.5). Catalysed by allantoinase: CD58_22090.
  Allantoate <=> (S)-Ureidoglycolate + Urea. Allantoate + H2O <=> (S)-Ureidoglycolate + Urea (R02422, EC 3.5.3.4). Catalysed by allantoicase: CD58_22100.
  Urea <=> HCO3- + Ammonia. Urea + 2 H2O <=> HCO3- + 2 Ammonia (R13420, EC 3.5.1.5). Catalysed by urease subunit alpha: ureC (CD58_03100); urease subunit beta: ureB (CD58_03105); urease subunit gamma: ureA (CD58_03120).
  Ammonia <=> L-Glutamine. ATP + L-Glutamate + Ammonia <=> ADP + Orthophosphate + L-Glutamine (R00253, EC 6.3.1.2). Catalysed by glutamine synthetase: glnA (CD58_01755), CD58_07635, CD58_20150, CD58_22715, CD58_28235, CD58_28245.
  (S)-Allantoin <=> (R)(-)-Allantoin (R03925, EC 5.1.99.3). Catalysed by allantoin racemase: CD58_20940.
  Acrylic acid <=> Propenoyl-CoA. Acetyl-CoA + Acrylic acid <=> Acetate + Propenoyl-CoA (R05509, EC 2.8.3.12). Catalysed by glutaconate CoA-transferase, subunit A: CD58_07095; glutaconate CoA-transferase, subunit B: CD58_07100.
  Acrylic acid <=> Acrylamide. Acrylic acid + Ammonia <=> Acrylamide + H2O (R05551, EC 3.5.1.4). Catalysed by amidase: CD58_13325, CD58_16620, CD58_16885, CD58_23425.
  3'-Phosphoadenylyl sulfate <=> Adenylyl sulfate. 3'-Phosphoadenylyl sulfate + H2O <=> Adenylyl sulfate + Orthophosphate (R00508, EC 3.1.3.7). Catalysed by 3'(2'), 5'-bisphosphate nucleotidase: CD58_01415.
  O-Succinyl-L-homoserine + Hydrogen sulfide <=> L-Homocysteine + Succinate (R01288, EC 2.5.1.48, 2.5.1.-). Catalysed by cystathionine gamma-synthase: CD58_26215; O-succinylhomoserine sulfhydrylase: CD58_10170.
  Hydrogen sulfide <=> Polysulfide. n Hydrogen sulfide + n Quinone <=> Polysulfide + n Hydroquinone (R10152, EC 1.8.5.4). Catalysed by sulfide:quinone oxidoreductase: CD58_16790.
  Thiosulfate <=> Sulfite. Thiosulfate + Cyanide ion <=> Sulfite + Thiocyanate (R01931, EC 2.8.1.1). Catalysed by thiosulfate/3-mercaptopyruvate sulfurtransferase: CD58_02750, CD58_28060; thiosulfate sulfurtransferase: CD58_27000.
  Carbamoyl phosphate <=> Ammonia + CO2. ATP + Ammonia + HCO3- <=> ADP + Carbamoyl phosphate + H2O (R00150, EC 2.7.2.2). Catalysed by carbamate kinase: CD58_06760.
  D-Glucose 1-phosphate <=> UDP-glucose. UTP + D-Glucose 1-phosphate <=> Diphosphate + UDP-glucose (R00289, EC 2.7.7.9). Catalysed by UTP--glucose-1-phosphate uridylyltransferase: CD58_11965.
  UDP-glucose <=> UDP-glucuronate. UDP-glucose + H2O + 2 NAD+ <=> UDP-glucuronate + 2 NADH + 2 H+ (R00286, EC 1.1.1.22). Catalysed by UDPglucose 6-dehydrogenase: CD58_10460, CD58_14615.
  O-Phospho-L-serine <=> L-Serine. O-Phospho-L-serine + H2O <=> L-Serine + Orthophosphate (R00582, EC 3.1.3.3). Catalysed by phosphoserine phosphatase: CD58_02735; phosphoserine / homoserine phosphotransferase: thrH (CD58_20930).
  (R)-Lactate <=> Pyruvate. (R)-Lactate + NAD+ <=> Pyruvate + NADH + H+ (R00704, EC 1.1.1.28). Catalysed by D-lactate dehydrogenase: CD58_22550.
  Ethanol <=> Acetaldehyde. Ethanol + NADP+ <=> Acetaldehyde + NADPH + H+ (R00746, EC 1.1.1.2). Catalysed by alcohol dehydrogenase (NADP+): CD58_21240.
  Ethanol <=> Acetaldehyde. Ethanol + NAD+ <=> Acetaldehyde + NADH + H+ (R00754, EC 1.1.1.1). Catalysed by S-(hydroxymethyl)glutathione dehydrogenase / alcohol dehydrogenase: CD58_06175; alcohol dehydrogenase, propanol-preferring: CD58_16720; alcohol dehydrogenase: CD58_07280.
  D-Fructose 1-phosphate <=> Glycerone phosphate. D-Fructose 1-phosphate <=> Glycerone phosphate + D-Glyceraldehyde (R02568, EC 4.1.2.13). Catalysed by fructose-bisphosphate aldolase, class II: CD58_27640.
  alpha-D-Glucose <=> beta-D-Glucose (R01602, EC 5.1.3.3). Catalysed by aldose 1-epimerase: CD58_12220, CD58_19970.
  beta-D-Glucose <=> D-Glucono-1,5-lactone. beta-D-Glucose + NAD+ <=> D-Glucono-1,5-lactone + NADH + H+ (R01520, EC 1.1.1.47). Catalysed by glucose 1-dehydrogenase: CD58_20695.
  D-Glucono-1,5-lactone <=> D-Gluconic acid. D-Glucono-1,5-lactone + H2O <=> D-Gluconic acid (R01519, EC 3.1.1.17). Catalysed by gluconolactonase: CD58_11315.
  beta-D-Glucose <=> D-Glucono-1,5-lactone. beta-D-Glucose + NADP+ <=> D-Glucono-1,5-lactone + NADPH + H+ (R01521, EC 1.1.1.47). Catalysed by glucose 1-dehydrogenase: CD58_20695.
  beta-D-Glucose <=> beta-D-Glucose 6-phosphate. ATP + beta-D-Glucose <=> ADP + beta-D-Glucose 6-phosphate (R01600, EC 2.7.1.2). Catalysed by glucokinase: CD58_06800.
  alpha-D-Glucose <=> alpha-D-Glucose 6-phosphate. ATP + alpha-D-Glucose <=> ADP + alpha-D-Glucose 6-phosphate (R01786, EC 2.7.1.2). Catalysed by glucokinase: CD58_06800.
  D-Glucose 1-phosphate <=> alpha-D-Glucose 6-phosphate (R00959, EC 5.4.2.2). Catalysed by phosphoglucomutase: CD58_15160; phosphomannomutase / phosphoglucomutase: CD58_28890.
  Butanoyl-CoA <=> Crotonoyl-CoA. Butanoyl-CoA + FAD <=> FADH2 + Crotonoyl-CoA (R01175, EC 1.3.8.1). Catalysed by butyryl-CoA dehydrogenase: CD58_14590.
  myo-Inositol <=> 2,4,6/3,5-Pentahydroxycyclohexanone. myo-Inositol + NAD+ <=> 2,4,6/3,5-Pentahydroxycyclohexanone + NADH + H+ (R01183, EC 1.1.1.18). Catalysed by myo-inositol 2-dehydrogenase / D-chiro-inositol 1-dehydrogenase: CD58_12360.
  2,4,6/3,5-Pentahydroxycyclohexanone <=> 3D-3,5/4-Trihydroxycyclohexane-1,2-dione. 2,4,6/3,5-Pentahydroxycyclohexanone <=> 3D-3,5/4-Trihydroxycyclohexane-1,2-dione + H2O (R02782, EC 4.2.1.44). Catalysed by inosose dehydratase: CD58_12335.
  3D-3,5/4-Trihydroxycyclohexane-1,2-dione <=> 5-Deoxy-D-glucuronate. 3D-3,5/4-Trihydroxycyclohexane-1,2-dione + H2O <=> 5-Deoxy-D-glucuronate (R08603, EC 3.7.1.22). Catalysed by 3D-(3,5/4)-trihydroxycyclohexane-1,2-dione acylhydrolase (decyclizing): CD58_12355.
  5-Deoxy-D-glucuronate <=> 2-Deoxy-5-keto-D-gluconic acid (R08503, EC 5.3.1.30). Catalysed by 5-deoxy-glucuronate isomerase: CD58_12340.
  2-Deoxy-5-keto-D-gluconic acid <=> 2-Deoxy-5-keto-D-gluconic acid 6-phosphate. 2-Deoxy-5-keto-D-gluconic acid + ATP <=> 2-Deoxy-5-keto-D-gluconic acid 6-phosphate + ADP (R05661, EC 2.7.1.92). Catalysed by 5-dehydro-2-deoxygluconokinase: CD58_12330.
  Cholesterol <=> Cholest-4-en-3-one. Cholesterol + Oxygen <=> Cholest-4-en-3-one + Hydrogen peroxide (R01459, EC 1.1.3.6). Catalysed by cholesterol oxidase: CD58_27410.
  Pyridoxamine <=> Pyridoxal. Pyridoxamine + H2O + Oxygen <=> Pyridoxal + Ammonia + Hydrogen peroxide (R01710, EC 1.4.3.5). Catalysed by pyridoxamine 5'-phosphate oxidase: CD58_06610, CD58_13110.
  Pyridoxine <=> Pyridoxal. Pyridoxine + Oxygen <=> Pyridoxal + Hydrogen peroxide (R01711, EC 1.4.3.5). Catalysed by pyridoxamine 5'-phosphate oxidase: CD58_06610, CD58_13110.
  L-Homoserine <=> O-Phospho-L-homoserine. ATP + L-Homoserine <=> ADP + O-Phospho-L-homoserine (R01771, EC 2.7.1.39). Catalysed by phosphoserine / homoserine phosphotransferase: thrH; homoserine kinase type II: CD58_00180.
  O-Phospho-L-homoserine <=> L-Threonine. O-Phospho-L-homoserine + H2O <=> L-Threonine + Orthophosphate (R01466, EC 4.2.3.1). Catalysed by threonine synthase: CD58_05695, CD58_26200.
  L-Threonine <=> Glycine. L-Threonine <=> Glycine + Acetaldehyde (R00751, EC 4.1.2.48). Catalysed by threonine aldolase: CD58_03610, CD58_22785, CD58_27380.
  L-Homoserine <=> L-Aspartate 4-semialdehyde. L-Homoserine + NAD+ <=> L-Aspartate 4-semialdehyde + NADH + H+ (R01773, EC 1.1.1.3). Catalysed by homoserine dehydrogenase: CD58_05690, CD58_26185.
  L-Homoserine <=> L-Aspartate 4-semialdehyde. L-Homoserine + NADP+ <=> L-Aspartate 4-semialdehyde + NADPH + H+ (R01775, EC 1.1.1.3). Catalysed by homoserine dehydrogenase: CD58_05690, CD58_26185.
  L-Homoserine <=> O-Succinyl-L-homoserine. Succinyl-CoA + L-Homoserine <=> CoA + O-Succinyl-L-homoserine (R01777, EC 2.3.1.46). Catalysed by homoserine O-acetyltransferase/O-succinyltransferase: metX (CD58_27960).
  (S)-Lactaldehyde <=> (S)-Lactate. (S)-Lactaldehyde + NAD+ + H2O <=> (S)-Lactate + NADH + H+ (R01446, EC 1.2.1.22). Catalysed by lactaldehyde dehydrogenase / glycolaldehyde dehydrogenase: CD58_14330.
  L-Rhamnonate <=> 2-Dehydro-3-deoxy-L-rhamnonate. L-Rhamnonate <=> 2-Dehydro-3-deoxy-L-rhamnonate + H2O (R03774, EC 4.2.1.90). Catalysed by L-rhamnonate dehydratase: CD58_14340.
  D-Mannonate <=> D-Fructuronate. D-Mannonate + NAD+ <=> D-Fructuronate + NADH + H+ (R02454, EC 1.1.1.57). Catalysed by fructuronate reductase: CD58_17065.
  epsilon-Caprolactone <=> 6-Hydroxyhexanoic acid. epsilon-Caprolactone + H2O <=> 6-Hydroxyhexanoic acid (R03751, EC 3.1.1.17). Catalysed by gluconolactonase: CD58_11315.
  4-Hydroxyphenylacetate <=> 3,4-Dihydroxyphenylacetate. 4-Hydroxyphenylacetate + Oxygen + NADH + H+ <=> 3,4-Dihydroxyphenylacetate + NAD+ + H2O (R02698, EC 1.14.14.9). Catalysed by 4-hydroxyphenylacetate 3-monooxygenase: CD58_13800.
  N-Succinyl-LL-2,6-diaminoheptanedioate <=> LL-2,6-Diaminoheptanedioate. N-Succinyl-LL-2,6-diaminoheptanedioate + H2O <=> Succinate + LL-2,6-Diaminoheptanedioate (R02734, EC 3.5.1.18). Catalysed by succinyl-diaminopimelate desuccinylase: CD58_05985.
  LL-2,6-Diaminoheptanedioate <=> meso-2,6-Diaminoheptanedioate (R02735, EC 5.1.1.7). Catalysed by diaminopimelate epimerase: CD58_20535, CD58_21035, CD58_28675.
  meso-2,6-Diaminoheptanedioate <=> L-Lysine. meso-2,6-Diaminoheptanedioate <=> L-Lysine + CO2 (R00451, EC 4.1.1.20). Catalysed by diaminopimelate decarboxylase: CD58_14495, CD58_14670, CD58_28670.
  4-Hydroxy-3-methoxy-benzaldehyde <=> Vanillate. 4-Hydroxy-3-methoxy-benzaldehyde + NAD+ + H2O <=> Vanillate + NADH + H+ (R05699, EC 1.2.1.67). Catalysed by vanillin dehydrogenase: CD58_14290.
  Vanillate <=> 3,4-Dihydroxybenzoate. Vanillate + Oxygen + NADH + H+ <=> 3,4-Dihydroxybenzoate + NAD+ + H2O + Formaldehyde (R05274, EC 1.14.13.82). Catalysed by vanillate monooxygenase: CD58_14310; vanillate monooxygenase ferredoxin subunit: CD58_14305, CD58_17540.
  L-Fuculose 1-phosphate <=> (S)-Lactaldehyde + Glycerone phosphate. L-Fuculose 1-phosphate <=> Glycerone phosphate + (S)-Lactaldehyde (R02262, EC 4.1.2.17). Catalysed by L-fuculose-phosphate aldolase: CD58_05300.
  D-Fructose <=> D-Fructose 1-phosphate. Protein N(pi)-phospho-L-histidine + D-Fructose <=> Protein histidine + D-Fructose 1-phosphate (R03232, EC 2.7.1.202). Catalysed by fructose PTS system EIIBC or EIIC component: CD58_04315.
  2-Carboxy-2,5-dihydro-5-oxofuran-2-acetate <=> 3-Carboxy-cis,cis-muconate (R03307, EC 5.5.1.2). Catalysed by 3-carboxy-cis,cis-muconate cycloisomerase: CD58_07125.
  2-Carboxy-2,5-dihydro-5-oxofuran-2-acetate <=> 2-Oxo-2,3-dihydrofuran-5-acetate. 2-Carboxy-2,5-dihydro-5-oxofuran-2-acetate <=> 2-Oxo-2,3-dihydrofuran-5-acetate + CO2 (R03470, EC 4.1.1.44). Catalysed by 4-carboxymuconolactone decarboxylase: CD58_04480, CD58_07135, CD58_15685.
  3-Hydroxy-3-(4-methylpent-3-en-1-yl)glutaryl-CoA <=> 7-Methyl-3-oxo-6-octenoyl-CoA. 3-Hydroxy-3-(4-methylpent-3-en-1-yl)glutaryl-CoA <=> 7-Methyl-3-oxo-6-octenoyl-CoA + Acetate (R08090, EC 4.1.3.4). Catalysed by hydroxymethylglutaryl-CoA lyase: CD58_20200.
  7-Methyl-3-oxo-6-octenoyl-CoA <=> 5-Methylhex-4-enoyl-CoA + Acetyl-CoA. 7-Methyl-3-oxo-6-octenoyl-CoA + CoA <=> 5-Methylhex-4-enoyl-CoA + Acetyl-CoA (R08091, EC 2.3.1.16). Catalysed by acetyl-CoA acyltransferase: CD58_08555, fadA.
  (2E)-5-Methylhexa-2,4-dienoyl-CoA <=> 3-Hydroxy-5-methylhex-4-enoyl-CoA. (2E)-5-Methylhexa-2,4-dienoyl-CoA + H2O <=> 3-Hydroxy-5-methylhex-4-enoyl-CoA (R08093, EC 4.2.1.17). Catalysed by enoyl-CoA hydratase: CD58_14595; 3-hydroxyacyl-CoA dehydrogenase / enoyl-CoA hydratase / 3-hydroxybutyryl-CoA epimerase: CD58_21140; 3-hydroxyacyl-CoA dehydrogenase / enoyl-CoA hydratase / 3-hydroxybutyryl-CoA epimerase / enoyl-CoA isomerase: fadB.
  3-Hydroxy-5-methylhex-4-enoyl-CoA <=> 5-Methyl-3-oxo-4-hexenoyl-CoA. 3-Hydroxy-5-methylhex-4-enoyl-CoA + NAD+ <=> 5-Methyl-3-oxo-4-hexenoyl-CoA + NADH + H+ (R08094, EC 1.1.1.35). Catalysed by 3-hydroxyacyl-CoA dehydrogenase / enoyl-CoA hydratase / 3-hydroxybutyryl-CoA epimerase: CD58_21140; 3-hydroxyacyl-CoA dehydrogenase / enoyl-CoA hydratase / 3-hydroxybutyryl-CoA epimerase / enoyl-CoA isomerase: fadB.
  5-Methyl-3-oxo-4-hexenoyl-CoA <=> 3-Methylcrotonyl-CoA. 5-Methyl-3-oxo-4-hexenoyl-CoA + CoA <=> 3-Methylcrotonyl-CoA + Acetyl-CoA (R08095, EC 2.3.1.16). Catalysed by acetyl-CoA acyltransferase: CD58_08555, fadA.
  O-Phospho-L-serine <=> 3-Phosphonooxypyruvate. O-Phospho-L-serine + 2-Oxoglutarate <=> 3-Phosphonooxypyruvate + L-Glutamate (R04173, EC 2.6.1.52). Catalysed by phosphoserine aminotransferase: CD58_08645.
  2,3,4,5-Tetrahydrodipicolinate <=> (2S,4S)-4-Hydroxy-2,3,4,5-tetrahydrodipicolinate. 2,3,4,5-Tetrahydrodipicolinate + NAD+ + H2O <=> (2S,4S)-4-Hydroxy-2,3,4,5-tetrahydrodipicolinate + NADH + H+ (R04198, EC 1.17.1.8). Catalysed by 4-hydroxy-tetrahydrodipicolinate reductase: CD58_04150.
  2,3,4,5-Tetrahydrodipicolinate <=> (2S,4S)-4-Hydroxy-2,3,4,5-tetrahydrodipicolinate. 2,3,4,5-Tetrahydrodipicolinate + NADP+ + H2O <=> (2S,4S)-4-Hydroxy-2,3,4,5-tetrahydrodipicolinate + NADPH + H+ (R04199, EC 1.17.1.8). Catalysed by 4-hydroxy-tetrahydrodipicolinate reductase: CD58_04150.
  2,3,4,5-Tetrahydrodipicolinate <=> N-Succinyl-2-L-amino-6-oxoheptanedioate. Succinyl-CoA + 2,3,4,5-Tetrahydrodipicolinate + H2O <=> CoA + N-Succinyl-2-L-amino-6-oxoheptanedioate (R04365, EC 2.3.1.117). Catalysed by 2,3,4,5-tetrahydropyridine-2,6-dicarboxylate N-succinyltransferase: CD58_06005.
  N-Succinyl-LL-2,6-diaminoheptanedioate <=> N-Succinyl-2-L-amino-6-oxoheptanedioate. N-Succinyl-LL-2,6-diaminoheptanedioate + 2-Oxoglutarate <=> N-Succinyl-2-L-amino-6-oxoheptanedioate + L-Glutamate (R04475, EC 2.6.1.17). Catalysed by acetylornithine/N-succinyldiaminopimelate aminotransferase: CD58_05040; N-succinyldiaminopimelate aminotransferase: CD58_06035.
  Ethanol <=> Acetaldehyde. Ethanol + 2 Ferricytochrome c <=> 2 Ferrocytochrome c + Acetaldehyde + 2 H+ (R05198, EC 1.1.2.8). Catalysed by alcohol dehydrogenase (cytochrome c): CD58_14190, CD58_14215.
  2-Chloroethanol <=> Chloroacetaldehyde. 2-Chloroethanol + 2 Ferricytochrome c <=> Chloroacetaldehyde + 2 Ferrocytochrome c + 2 H+ (R05285, EC 1.1.2.8). Catalysed by alcohol dehydrogenase (cytochrome c): CD58_14190, CD58_14215.
  Chloroacetaldehyde <=> Chloroacetic acid. Chloroacetaldehyde + NAD+ + H2O <=> Chloroacetic acid + NADH + H+ (R05286, EC 1.2.1.3). Catalysed by aldehyde dehydrogenase (NAD+): CD58_10870, CD58_11455, CD58_18735.
  Chloroacetic acid <=> Glycolate. Chloroacetic acid + H2O <=> Glycolate + Hydrochloric acid (R05287, EC 3.8.1.2, 3.8.1.3). Catalysed by 2-haloacid dehalogenase: CD58_11475; haloacetate dehalogenase: CD58_17940.
  trans-3-Chloro-2-propene-1-ol <=> trans-3-Chloroallyl aldehyde. trans-3-Chloro-2-propene-1-ol + NAD+ <=> trans-3-Chloroallyl aldehyde + NADH + H+ (R05233, EC 1.1.1.1). Catalysed by S-(hydroxymethyl)glutathione dehydrogenase / alcohol dehydrogenase: CD58_06175; alcohol dehydrogenase, propanol-preferring: CD58_16720; alcohol dehydrogenase: CD58_07280.
  trans-3-Chloroallyl aldehyde <=> trans-3-Chloroacrylic acid. trans-3-Chloroallyl aldehyde + H2O <=> trans-3-Chloroacrylic acid + 2 H+ (R05237, EC 1.2.1.3). Catalysed by aldehyde dehydrogenase (NAD+): CD58_10870, CD58_11455, CD58_18735.
  cis-3-Chloro-2-propene-1-ol <=> cis-3-Chloroallyl aldehyde. cis-3-Chloro-2-propene-1-ol + NAD+ <=> cis-3-Chloroallyl aldehyde + NADH + H+ (R05234, EC 1.1.1.1). Catalysed by S-(hydroxymethyl)glutathione dehydrogenase / alcohol dehydrogenase: CD58_06175; alcohol dehydrogenase, propanol-preferring: CD58_16720; alcohol dehydrogenase: CD58_07280.
  cis-3-Chloroallyl aldehyde <=> cis-3-Chloroacrylic acid. cis-3-Chloroallyl aldehyde + H2O <=> cis-3-Chloroacrylic acid + 2 H+ (R05238, EC 1.2.1.3). Catalysed by aldehyde dehydrogenase (NAD+): CD58_10870, CD58_11455, CD58_18735.
  Phenylacetaldehyde <=> Phenylacetic acid. Phenylacetaldehyde + NAD+ + H2O <=> Phenylacetic acid + NADH + H+ (R02536, EC 1.2.1.39). Catalysed by phenylacetaldehyde dehydrogenase: CD58_15350, CD58_17345, CD58_17690.
  Benzoylacetyl-CoA <=> Benzoyl-CoA. Benzoylacetyl-CoA + CoA <=> Benzoyl-CoA + Acetyl-CoA (R05506, EC 2.3.1.16). Catalysed by acetyl-CoA acyltransferase: CD58_08555, fadA.
  3-(3-Hydroxyphenyl)propanoic acid <=> 3-(2,3-Dihydroxyphenyl)propanoate. 3-(3-Hydroxyphenyl)propanoic acid + Oxygen + NADH + H+ <=> 3-(2,3-Dihydroxyphenyl)propanoate + H2O + NAD+ (R06786, EC 1.14.13.127). Catalysed by 3-(3-hydroxy-phenyl)propionate hydroxylase: CD58_10880, CD58_17315.
  Urea-1-carboxylate <=> CO2. Urea-1-carboxylate + H2O <=> 2 CO2 + 2 Ammonia (R00005, EC 3.5.1.54). Catalysed by allophanate hydrolase: CD58_07395.
  D-Mannonate <=> 2-Dehydro-3-deoxy-D-gluconate. D-Mannonate <=> 2-Dehydro-3-deoxy-D-gluconate + H2O (R05606, EC 4.2.1.8). Catalysed by mannonate dehydratase: CD58_17060; mannonate dehydratase: CD58_17080.
  Ferulate <=> Feruloyl-CoA. Ferulate + CoA + ATP <=> Feruloyl-CoA + Products of ATP breakdown (R05744, EC 6.2.1.34). Catalysed by trans-feruloyl-CoA synthase: CD58_14295.
  N-Cyclohexylformamide <=> Cyclohexyl isocyanide. N-Cyclohexylformamide <=> Cyclohexyl isocyanide + H2O (R05771, EC 4.2.1.103). Catalysed by cyclohexyl-isocyanide hydratase: CD58_20725.
  1-Hydroxymethylnaphthalene <=> 1-Naphthaldehyde. 1-Hydroxymethylnaphthalene + NAD+ <=> 1-Naphthaldehyde + NADH + H+ (R06917, EC 1.1.1.1). Catalysed by S-(hydroxymethyl)glutathione dehydrogenase / alcohol dehydrogenase: CD58_06175; alcohol dehydrogenase, propanol-preferring: CD58_16720; alcohol dehydrogenase: CD58_07280.
  (2-Naphthyl)methanol <=> 2-Naphthaldehyde. (2-Naphthyl)methanol + NAD+ <=> 2-Naphthaldehyde + NADH + H+ (R06927, EC 1.1.1.1). Catalysed by S-(hydroxymethyl)glutathione dehydrogenase / alcohol dehydrogenase: CD58_06175; alcohol dehydrogenase, propanol-preferring: CD58_16720; alcohol dehydrogenase: CD58_07280.
  2-Phenylacetamide <=> Phenylacetic acid. 2-Phenylacetamide + H2O <=> Phenylacetic acid + Ammonia (R02540, EC 3.5.1.4). Catalysed by amidase: CD58_13325, CD58_16620, CD58_16885, CD58_23425.
  Phenylacetonitrile <=> Phenylacetic acid. Phenylacetonitrile + 2 H2O <=> Phenylacetic acid + Ammonia (R07855, EC 3.5.5.1). Catalysed by nitrilase: CD58_13470.
  Benzonitrile <=> Benzoate. Benzonitrile + 2 H2O <=> Benzoate + Ammonia (R05591, EC 3.5.5.1). Catalysed by nitrilase: CD58_13470.
  Benzamide <=> Benzoate. Benzamide + H2O <=> Benzoate + Ammonia (R05590, EC 3.5.1.4). Catalysed by amidase: CD58_13325, CD58_16620, CD58_16885, CD58_23425.
  Trinitrotoluene <=> 4-Hydroxylamino-2,6-dinitrotoluene. Trinitrotoluene + 2 NADPH + 2 H+ <=> 4-Hydroxylamino-2,6-dinitrotoluene + 2 NADP+ + H2O (R08014, EC 1.-.-.-). Catalysed by N-ethylmaleimide reductase: CD58_11635, CD58_13260.
  Trinitrotoluene <=> 4-Hydroxylamino-2,6-dinitrotoluene. Trinitrotoluene + 2 NADH + 2 H+ <=> 4-Hydroxylamino-2,6-dinitrotoluene + 2 NAD+ + H2O (R08017, EC 1.-.-.-). Catalysed by N-ethylmaleimide reductase: CD58_11635, CD58_13260.
  Trinitrotoluene <=> 2-Hydroxylamino-4,6-dinitrotoluene. Trinitrotoluene + 2 NADH + 2 H+ <=> 2-Hydroxylamino-4,6-dinitrotoluene + 2 NAD+ + H2O (R08042, EC 1.-.-.-). Catalysed by N-ethylmaleimide reductase: CD58_11635, CD58_13260.
  Citronellate <=> Citronellyl-CoA. Citronellate + CoA + ATP <=> Citronellyl-CoA + AMP + Diphosphate (R08088, EC 6.2.1.-). Catalysed by citronellyl-CoA synthetase: CD58_21980.
  L-Fucose <=> L-Fucono-1,5-lactone. L-Fucose + NAD+ <=> L-Fucono-1,5-lactone + NADH + H+ (R08926, EC 1.1.1.122). Catalysed by D-threo-aldose 1-dehydrogenase: CD58_18035.
  L-Fucono-1,5-lactone <=> L-Fuconate. L-Fucono-1,5-lactone + H2O <=> L-Fuconate (R10689, EC 3.1.1.120). Catalysed by L-fucono-1,5-lactonase: CD58_18030.
  2-Dehydro-3-deoxy-L-fuconate <=> 2,4-Diketo-3-deoxy-L-fuconate. 2-Dehydro-3-deoxy-L-fuconate + NAD+ <=> 2,4-Diketo-3-deoxy-L-fuconate + NADH + H+ (R10690, EC 1.1.1.434). Catalysed by 2-dehydro-3-deoxy-L-fuconate 4-dehydrogenase: CD58_17395.
  1D-chiro-Inositol <=> 1-Keto-D-chiro-inositol. 1D-chiro-Inositol + NAD+ <=> 1-Keto-D-chiro-inositol + NADH + H+ (R09951, EC 1.1.1.369). Catalysed by myo-inositol 2-dehydrogenase / D-chiro-inositol 1-dehydrogenase: CD58_12360.
  1-Keto-D-chiro-inositol <=> 2,4,6/3,5-Pentahydroxycyclohexanone (R09952, EC 5.3.99.11). Catalysed by 2-keto-myo-inositol isomerase: CD58_12350.
  Methanesulfonic acid <=> Sulfite. Methanesulfonic acid + Reduced FMN + Oxygen <=> FMN + Sulfite + H2O + Formaldehyde (R10206, EC 1.14.14.34, 1.14.14.5). Catalysed by FMN reductase: CD58_16340, CD58_28280; alkanesulfonate monooxygenase: CD58_28270.
  3,24-Dioxocholest-4-en-26-oyl-CoA <=> 3-Oxochol-4-en-24-oyl-CoA. 3,24-Dioxocholest-4-en-26-oyl-CoA + CoA <=> 3-Oxochol-4-en-24-oyl-CoA + Propanoyl-CoA (R13467, EC 2.3.1.16). Catalysed by acetyl-CoA acyltransferase: CD58_08555, fadA.
  3,22-Dioxochol-4-en-24-oyl-CoA <=> 3-Oxopregnene-20-carboxyl-CoA. 3,22-Dioxochol-4-en-24-oyl-CoA + CoA <=> 3-Oxopregnene-20-carboxyl-CoA + Acetyl-CoA (R13471, EC 2.3.1.16). Catalysed by acetyl-CoA acyltransferase: CD58_08555, fadA.
  3-[(3aS,4S,5R,7aS)-5-Hydroxy-7a-methyl-1-oxooctahydro-1H-inden-4-yl]-3-oxopropanoyl-CoA <=> (3aS,4S,5R,7aS)-5-Hydroxy-7a-methyl-1-oxooctahydro-1H-indene-4-carboxyl-CoA + Acetyl-CoA. 3-[(3aS,4S,5R,7aS)-5-Hydroxy-7a-methyl-1-oxooctahydro-1H-inden-4-yl]-3-oxopropanoyl-CoA + CoA <=> (3aS,4S,5R,7aS)-5-Hydroxy-7a-methyl-1-oxooctahydro-1H-indene-4-carboxyl-CoA + Acetyl-CoA (R13479, EC 2.3.1.16). Catalysed by acetyl-CoA acyltransferase: CD58_08555, fadA.
  9-Carboxy-6-methyl-3,7-dioxononanoyl-CoA <=> 7-Carboxy-4-methyl-5-oxoheptanoyl-CoA. 9-Carboxy-6-methyl-3,7-dioxononanoyl-CoA + CoA <=> 7-Carboxy-4-methyl-5-oxoheptanoyl-CoA + Acetyl-CoA (R13483, EC 2.3.1.16). Catalysed by acetyl-CoA acyltransferase: CD58_08555, fadA.
  Guanidine <=> Carboxyguanidine. ATP + Guanidine + HCO3- <=> ADP + Orthophosphate + Carboxyguanidine (R13626, EC 6.3.4.26). Catalysed by urea/guanidine carboxylase: CD58_07400.

## Other genes on the map
  CD58_22605: carnitine dehydratase [K01796; EC 5.1.99.4]
  CD58_05440: 2Fe-2S ferredoxin [K04755]
  CD58_16335: alkanesulfonate monooxygenase [K17228; EC 1.14.14.35]
  CD58_14285: p-hydroxycinnamoyl CoA hydratase/lyase [K18383; EC 4.1.2.61]

Name of this pathway: Microbial metabolism in diverse environments - Pseudomonas brassicacearum DF41
KEGG pathway pbc01120

## Modules complete in this genome
  Pentose phosphate pathway (Pentose phosphate cycle) (M00004)
  Pentose phosphate pathway, oxidative phase, glucose-6P => ribulose-5P (M00006)
  Pentose phosphate pathway, non-oxidative phase, fructose-6P => ribose-5P (M00007)
  Entner-Doudoroff pathway, glucose-6P => glyceraldehyde-3P + pyruvate (M00008)
  Assimilatory sulfate reduction, sulfate => H2S (M00176)
  Denitrification, nitrate => nitrogen (M00529)
  Homoprotocatechuate degradation, homoprotocatechuate => 2-oxohept-3-enedioate (M00533)
  Assimilatory nitrate reduction, nitrate => ammonia (M00531)
  Dissimilatory nitrate reduction, nitrate => ammonia (M00530)
  Ectoine degradation, ectoine => aspartate (M00919)
  Methylcitrate cycle (M00982)

## Related pathways
  Glycolysis / Gluconeogenesis; Citrate cycle (TCA cycle); Pentose phosphate pathway; Fructose and mannose metabolism; Ascorbate and aldarate metabolism; Purine metabolism; Glycine, serine and threonine metabolism; Lysine biosynthesis; Lysine degradation; Tyrosine metabolism; Phenylalanine metabolism; Chlorocyclohexane and chlorobenzene degradation; Benzoate degradation; Inositol phosphate metabolism; Pyruvate metabolism; Xylene degradation; Toluene degradation; Chloroalkane and chloroalkene degradation; Naphthalene degradation; Aminobenzoate degradation; Glyoxylate and dicarboxylate metabolism; Nitrotoluene degradation; Styrene degradation; Methane metabolism; Vitamin B6 metabolism; Nicotinate and nicotinamide metabolism; Atrazine degradation; Pinene, camphor and geraniol degradation; Nitrogen metabolism; Sulfur metabolism; Caprolactam degradation; Steroid degradation
